Glutathione metabolism in Lactococcus garvieae ATCC 49156
Subsystem of AGORA2 Lactococcus garvieae ATCC 49156, a genome-scale metabolic model of Lactococcus garvieae ATCC 49156, version 2.01. It holds 4 reactions and 5 genes.
Reactions are grouped by the subsystem they have in other AGORA2 strains.

1. Alanyl Aminopeptidase (Cys-Gly), EC 3.4.11.1, 3.4.11.2, 3.4.11.23, 3.4.13.-, 3.4.13.18
   L-cysteinylglycine + H2O -> L-cysteine + Glycine  (cytoplasm)
   Genes: g.26658.CDS.1555 or g.26658.CDS.1534 or g.26658.CDS.553 or g.26658.CDS.553
   Rhea 28786; KEGG R00899; MetaNetX MNXR95828

2. Gamma-Glutamylcysteine Synthetase, EC 6.3.2.2
   ATP + L-cysteine + L-glutamate -> ADP + gamma-L-Glutamyl-L-cysteine + H+ + phosphate  (cytoplasm)
   Genes: g.26658.CDS.125
   Rhea 13288; KEGG R00894; MetaNetX MNXR100074

3. Glutathione Synthetase, EC 6.3.2.3
   ATP + gamma-L-Glutamyl-L-cysteine + Glycine -> ADP + Reduced glutathione + H+ + phosphate  (cytoplasm)
   Genes: g.26658.CDS.125
   Rhea 13560; KEGG R00497; MetaNetX MNXR100450

4. Glutathione Peroxidase, EC 1.11.1.9
   2 Reduced glutathione + Hydrogen peroxide -> Oxidized glutathione + 2 H2O  (cytoplasm)
   Genes: g.26658.CDS.22 or g.26658.CDS.22
   MetaNetX MNXR2828